Sulfur metabolism in Gordonia terrae
Subsystem of KBase model GCF_001698225.1, a genome-scale metabolic model of Gordonia terrae. It holds 3 reactions and 5 genes.
The model file names no subsystems; reactions are grouped by the subsystem or pathway that their identifiers have in BiGG, VMH, KEGG or MetaCyc, so a group may be only a fragment of its pathway.

- APS + trdrd → AMP + H+ + Sulfite + trdox in the cytosol. AMP,sulfite:thioredoxin-disulfide oxidoreductase(adenosine-5'-phosphosulfate-forming) (EC 1.8.4.10), encoded by BCM27_RS16220.
- 3-phosphoadenylylsulfate + trdrd → Adenosine 3-5-bisphosphate + H+ + Sulfite + trdox in the cytosol. adenosine 3',5'-bisphosphate,sulfite:oxidized-thioredoxin oxidoreductase (3'-phosphoadenosine-5'-phosphosulfate -forming) (EC 1.8.4.8), encoded by BCM27_RS16220.
- O2 + FMNH2 + methanesulfonate → H2O + FMN + Formaldehyde + H+ + Sulfite in the cytosol. FMNH2-dependent monooxygenase (methanesulfonate) (EC 1.14.14.34), encoded by BCM27_RS21200 and BCM27_RS08300 and BCM27_RS17455 and BCM27_RS21195.

Genes: BCM27_RS16220, BCM27_RS21200, BCM27_RS08300, BCM27_RS17455, BCM27_RS21195